One subsystem of GCA_025148125.1 (dienerlab/2026_strain_course), a genome-scale metabolic model of an organism or community that the file does not name: 6 reactions and 3 genes.

- ATP + Nicotinamide ribonucleotide <=> PPi + NAD in the cytosol. ATP:nicotinamide-nucleotide adenylyltransferase (EC 2.7.7.18), no gene assigned. KEGG R00137; MetaNetX MNXR95841.
- Iminoaspartate + Glycerone-phosphate => 2 H2O + Phosphate + Quinolinate in the cytosol. glycerone phosphate:iminosuccinate alkyltransferase (cyclizing) (EC 2.5.1.72), encoded by CP102267_1_492. KEGG R04292; MetaNetX MNXR103400.
- H+ + PRPP + Quinolinate => PPi + CO2 + Nicotinate ribonucleotide in the cytosol. Nicotinate-nucleotide:pyrophosphate phosphoribosyltransferase (carboxylating) (EC 2.4.2.19), encoded by CP102267_1_490. KEGG R03348; MetaNetX MNXR101980.
- ATP + Nicotinate ribonucleotide <=> PPi + Deamido-NAD in the cytosol. ATP:nicotinamide-nucleotide adenylyltransferase (EC 2.7.7.18), no gene assigned. KEGG R03005; MetaNetX MNXR101978.
- NH3 + ATP + Deamido-NAD => PPi + 2 H+ + NAD + AMP in the cytosol. deamido-NAD+:ammonia ligase (AMP-forming) (EC 6.3.5.1), encoded by CP102267_1_3009. KEGG R00189; MetaNetX MNXR101897.
- H2O + ATP + L-Glutamine + Deamido-NAD => PPi + 2 H+ + NAD + L-Glutamate + AMP in the cytosol. Deamido-NAD+:L-glutamine amido-ligase (AMP-forming) (EC 6.3.5.1), encoded by CP102267_1_3009. KEGG R00257; MetaNetX MNXR97678.

Genes: CP102267_1_3009, CP102267_1_490, CP102267_1_492

Subsystem: NAD de novo biosynthesis III